Cell Envelope Biosynthesis in an organism or community that the file does not name
Subsystem of EColiGenomeScale (ECGS) (klamt-lab/CommModelPy), a genome-scale metabolic model of an organism or community that the file does not name. It holds 134 reactions.
The model file names no subsystems; reactions are grouped by the subsystem or pathway that their identifiers have in BiGG, VMH, KEGG or MetaCyc, so a group may be only a fragment of its pathway.

- Acetoacetyl-ACP + H+ + Nicotinamideadeninedinucleotidephosphate-reduced <=> (3R)-3-Hydroxyacyl-[acyl-carrierprotein] + Nicotinamideadeninedinucleotidephosphate in the cytosol. 3-oxoacyl-[acyl-carrier-protein] reductase (n-C4:0) (EC 1.1.1.100), no gene assigned.
- (3R)-3-Hydroxyacyl-[acyl-carrierprotein] => But-2-enoyl-[acyl-carrierprotein] + H2O in the cytosol. 3-hydroxyacyl-[acyl-carrier-protein] dehydratase (n-C4:0) (EC 4.2.1.58), no gene assigned.
- But-2-enoyl-[acyl-carrierprotein] + H+ + Nicotinamideadeninedinucleotide-reduced => Butyryl-ACP(n-C4:0ACP) + Nicotinamideadeninedinucleotide in the cytosol. Enoyl-[acyl-carrier-protein] reductase (NADH) (n-C4:0) (EC 2.3.1.-), no gene assigned.
- Butyryl-ACP(n-C4:0ACP) + H+ + Malonyl-[acyl-carrierprotein] => 3-Oxohexanoyl-[acyl-carrierprotein] + acylcarrierprotein + CO2 in the cytosol. 3-oxoacyl-[acyl-carrier-protein] synthase (n-C6:0) (EC 2.3.1.86), no gene assigned.
- 3-Oxohexanoyl-[acyl-carrierprotein] + H+ + Nicotinamideadeninedinucleotidephosphate-reduced <=> (R)-3-Hydroxyhexanoyl-[acyl-carrierprotein] + Nicotinamideadeninedinucleotidephosphate in the cytosol. 3-oxoacyl-[acyl-carrier-protein] reductase (n-C6:0) (EC 1.1.1.100, 2.3.1.-, 2.3.1.85), no gene assigned.
- (R)-3-Hydroxyhexanoyl-[acyl-carrierprotein] => H2O + trans-Hex-2-enoyl-[acyl-carrierprotein] in the cytosol. 3-hydroxyacyl-[acyl-carrier-protein] dehydratase (n-C6:0) (EC 2.3.1.-, 2.3.1.85, 2.3.1.86), no gene assigned.
- H+ + Nicotinamideadeninedinucleotide-reduced + trans-Hex-2-enoyl-[acyl-carrierprotein] => Hexanoyl-ACP(n-C6:0ACP) + Nicotinamideadeninedinucleotide in the cytosol. Enoyl-[acyl-carrier-protein] reductase (NADH) (n-C6:0) (EC 2.3.1.-), no gene assigned.
- H+ + Hexanoyl-ACP(n-C6:0ACP) + Malonyl-[acyl-carrierprotein] => 3-Oxooctanoyl-[acyl-carrierprotein] + acylcarrierprotein + CO2 in the cytosol. 3-oxoacyl-[acyl-carrier-protein] synthase (n-C8:0) (EC 2.3.1.86), no gene assigned.
- 3-Oxooctanoyl-[acyl-carrierprotein] + H+ + Nicotinamideadeninedinucleotidephosphate-reduced <=> (R)-3-Hydroxyoctanoyl-[acyl-carrierprotein] + Nicotinamideadeninedinucleotidephosphate in the cytosol. 3-oxoacyl-[acyl-carrier-protein] reductase (n-C8:0) (EC 1.1.1.100, 2.3.1.-, 2.3.1.85), no gene assigned.
- (R)-3-Hydroxyoctanoyl-[acyl-carrierprotein] => H2O + trans-Oct-2-enoyl-[acyl-carrierprotein] in the cytosol. 3-hydroxyacyl-[acyl-carrier-protein] dehydratase (n-C8:0) (EC 2.3.1.-, 2.3.1.85, 2.3.1.86), no gene assigned.
- H+ + Nicotinamideadeninedinucleotide-reduced + trans-Oct-2-enoyl-[acyl-carrierprotein] => Nicotinamideadeninedinucleotide + Octanoyl-ACP(n-C8:0ACP) in the cytosol. Enoyl-[acyl-carrier-protein] reductase (NADH) (n-C8:0) (EC 2.3.1.-), no gene assigned.
- H2O + 2 Nicotinamideadeninedinucleotide + UDP-N-acetyl-D-mannosamine => 3 H+ + 2 Nicotinamideadeninedinucleotide-reduced + UDP-N-acetyl-D-mannosaminouronate in the cytosol. UDP-N-acetyl-D-mannosamine oxidoreductase (EC 1.1.1.336), no gene assigned.
- H+ + Nicotinamideadeninedinucleotide-reduced + trans-Dec-2-enoyl-[acyl-carrierprotein] => Decanoyl-ACP(n-C10:0ACP) + Nicotinamideadeninedinucleotide in the cytosol. Enoyl-[acyl-carrier-protein] reductase (NADH) (n-C10:0) (EC 2.3.1.-), no gene assigned.
- Decanoyl-ACP(n-C10:0ACP) + H+ + Malonyl-[acyl-carrierprotein] => 3-Oxododecanoyl-[acyl-carrierprotein] + acylcarrierprotein + CO2 in the cytosol. 3-oxoacyl-[acyl-carrier-protein] synthase (n-C12:0) (EC 2.3.1.86), no gene assigned.
- 3-Oxododecanoyl-[acyl-carrierprotein] + H+ + Nicotinamideadeninedinucleotidephosphate-reduced <=> (R)-3-Hydroxydodecanoyl-[acyl-carrierprotein] + Nicotinamideadeninedinucleotidephosphate in the cytosol. 3-oxoacyl-[acyl-carrier-protein] reductase (n-C12:0) (EC 1.1.1.100, 2.3.1.-, 2.3.1.85), no gene assigned.
- (R)-3-Hydroxydodecanoyl-[acyl-carrierprotein] => H2O + trans-Dodec-2-enoyl-[acyl-carrierprotein] in the cytosol. 3-hydroxyacyl-[acyl-carrier-protein] dehydratase (n-C12:0) (EC 2.3.1.-, 2.3.1.85, 2.3.1.86), no gene assigned.
- H+ + Nicotinamideadeninedinucleotide-reduced + trans-Dodec-2-enoyl-[acyl-carrierprotein] => Dodecanoyl-ACP(n-C12:0ACP) + Nicotinamideadeninedinucleotide in the cytosol. Enoyl-[acyl-carrier-protein] reductase (NADH) (n-C12:0) (EC 2.3.1.-), no gene assigned.
- Dodecanoyl-ACP(n-C12:0ACP) + H+ + Malonyl-[acyl-carrierprotein] => 3-Oxotetradecanoyl-[acyl-carrierprotein] + acylcarrierprotein + CO2 in the cytosol. 3-oxoacyl-[acyl-carrier-protein] synthase (n-C14:0) (EC 2.3.1.86), no gene assigned.
- 3-Oxotetradecanoyl-[acyl-carrierprotein] + H+ + Nicotinamideadeninedinucleotidephosphate-reduced <=> (R)-3-Hydroxytetradecanoyl-[acyl-carrierprotein] + Nicotinamideadeninedinucleotidephosphate in the cytosol. 3-oxoacyl-[acyl-carrier-protein] reductase (n-C14:0) (EC 1.1.1.100, 2.3.1.-, 2.3.1.85), no gene assigned.
- (R)-3-Hydroxytetradecanoyl-[acyl-carrierprotein] => H2O + trans-Tetradec-2-enoyl-[acyl-carrierprotein] in the cytosol. 3-hydroxyacyl-[acyl-carrier-protein] dehydratase (n-C14:0) (EC 2.3.1.-, 2.3.1.85, 2.3.1.86), no gene assigned.
- H+ + Nicotinamideadeninedinucleotide-reduced + trans-Tetradec-2-enoyl-[acyl-carrierprotein] => Myristoyl-ACP(n-C14:0ACP) + Nicotinamideadeninedinucleotide in the cytosol. Enoyl-[acyl-carrier-protein] reductase (NADH) (n-C14:0) (EC 2.3.1.-), no gene assigned.
- H+ + Malonyl-[acyl-carrierprotein] + Myristoyl-ACP(n-C14:0ACP) => 3-Oxohexadecanoyl-[acyl-carrierprotein] + acylcarrierprotein + CO2 in the cytosol. 3-oxoacyl-[acyl-carrier-protein] synthase (n-C16:0) (EC 2.3.1.86), no gene assigned.
- 3-Oxohexadecanoyl-[acyl-carrierprotein] + H+ + Nicotinamideadeninedinucleotidephosphate-reduced <=> R-3-hydroxypalmitoyl-[acyl-carrierprotein] + Nicotinamideadeninedinucleotidephosphate in the cytosol. 3-oxoacyl-[acyl-carrier-protein] reductase (n-C16:0) (EC 1.1.1.100, 2.3.1.-, 2.3.1.85), no gene assigned.
- R-3-hydroxypalmitoyl-[acyl-carrierprotein] => H2O + trans-Hexadec-2-enoyl-[acyl-carrierprotein] in the cytosol. 3-hydroxyacyl-[acyl-carrier-protein] dehydratase (n-C16:0) (EC 2.3.1.-, 2.3.1.85, 2.3.1.86), no gene assigned.
- H+ + Nicotinamideadeninedinucleotide-reduced + trans-Hexadec-2-enoyl-[acyl-carrierprotein] => Nicotinamideadeninedinucleotide + Palmitoyl-ACP(n-C16:0ACP) in the cytosol. Enoyl-[acyl-carrier-protein] reductase (NADH) (n-C16:0) (EC 1.3.1.9), no gene assigned.
- H2O + 2 Nicotinamideadeninedinucleotide + UDPglucose => 3 H+ + 2 Nicotinamideadeninedinucleotide-reduced + UDP-D-glucuronate in the cytosol. UDPglucose 6-dehydrogenase (EC 1.1.1.22), no gene assigned.
- H+ + Nicotinamideadeninedinucleotide-reduced + trans-3-cis-5-dodecenoyl-[acyl-carrierprotein] => cis-dodec-5-enoyl-[acyl-carrierprotein](n-C12:1) + Nicotinamideadeninedinucleotide in the cytosol. Enoyl-[acyl-carrier-protein] reductase (NADH) (n-C12:1) (EC 1.3.1.9), no gene assigned.
- cis-dodec-5-enoyl-[acyl-carrierprotein](n-C12:1) + H+ + Malonyl-[acyl-carrierprotein] => 3-oxo-cis-myristol-7-eoyl-[acyl-carrierprotein] + acylcarrierprotein + CO2 in the cytosol. 3-oxoacyl-[acyl-carrier-protein] synthase (n-C14:1) (EC 2.3.1.41), no gene assigned.
- 3-oxo-cis-myristol-7-eoyl-[acyl-carrierprotein] + H+ + Nicotinamideadeninedinucleotidephosphate-reduced => (R)-3-hydroxy-cis-myristol-7-eoyl-[acyl-carrierprotein] + Nicotinamideadeninedinucleotidephosphate in the cytosol. 3-oxoacyl-[acyl-carrier-protein] reductase (n-C14:1) (EC 1.1.1.100), no gene assigned.
- (R)-3-hydroxy-cis-myristol-7-eoyl-[acyl-carrierprotein] => H2O + trans-3-cis-7-myristoleoyl-[acyl-carrierprotein] in the cytosol. 3-hydroxyacyl-[acyl-carrier-protein] dehydratase (n-C14:1) (EC 4.2.1.61), no gene assigned.
- H+ + Nicotinamideadeninedinucleotide-reduced + trans-3-cis-7-myristoleoyl-[acyl-carrierprotein] => Nicotinamideadeninedinucleotide + cis-tetradec-7-enoyl-[acyl-carrierprotein](n-C14:1) in the cytosol. Enoyl-[acyl-carrier-protein] reductase (NADH) (n-C14:1) (EC 1.3.1.9), no gene assigned.
- H+ + Malonyl-[acyl-carrierprotein] + cis-tetradec-7-enoyl-[acyl-carrierprotein](n-C14:1) => 3-oxo-cis-palm-9-eoyl-[acyl-carrierprotein] + acylcarrierprotein + CO2 in the cytosol. 3-oxoacyl-[acyl-carrier-protein] synthase (n-C16:1) (EC 2.3.1.41), no gene assigned.
- 3-oxo-cis-palm-9-eoyl-[acyl-carrierprotein] + H+ + Nicotinamideadeninedinucleotidephosphate-reduced => (R)-3-hydroxy-cis-palm-9-eoyl-[acyl-carrierprotein] + Nicotinamideadeninedinucleotidephosphate in the cytosol. 3-oxoacyl-[acyl-carrier-protein] reductase (n-C16:1) (EC 1.1.1.100), no gene assigned.
- (R)-3-hydroxy-cis-palm-9-eoyl-[acyl-carrierprotein] => H2O + trans-3-cis-9-palmitoleoyl-[acyl-carrierprotein] in the cytosol. 3-hydroxyacyl-[acyl-carrier-protein] dehydratase (n-C16:1) (EC 4.2.1.61), no gene assigned.
- H+ + Nicotinamideadeninedinucleotide-reduced + trans-3-cis-9-palmitoleoyl-[acyl-carrierprotein] => cis-hexadec-9-enoyl-[acyl-carrierprotein](n-C16:1) + Nicotinamideadeninedinucleotide in the cytosol. Enoyl-[acyl-carrier-protein] reductase (NADH) (n-C16:1) (EC 1.3.1.9), no gene assigned.
- H+ + cis-hexadec-9-enoyl-[acyl-carrierprotein](n-C16:1) + Malonyl-[acyl-carrierprotein] => 3-oxo-cis-vacc-11-enoyl-[acyl-carrierprotein] + acylcarrierprotein + CO2 in the cytosol. 3-oxoacyl-[acyl-carrier-protein] synthase (n-C18:1) (EC 2.3.1.179), no gene assigned.
- 3-oxo-cis-vacc-11-enoyl-[acyl-carrierprotein] + H+ + Nicotinamideadeninedinucleotidephosphate-reduced => (R)-3-hydroxy-cis-vacc-11-enoyl-[acyl-carrierprotein] + Nicotinamideadeninedinucleotidephosphate in the cytosol. 3-oxoacyl-[acyl-carrier-protein] reductase (n-C18:1) (EC 1.1.1.100), no gene assigned.
- (R)-3-hydroxy-cis-vacc-11-enoyl-[acyl-carrierprotein] => H2O + trans-3-cis-11-vacceoyl-[acyl-carrierprotein] in the cytosol. 3-hydroxyacyl-[acyl-carrier-protein] dehydratase (n-C18:1) (EC 4.2.1.61), no gene assigned.
- H+ + Nicotinamideadeninedinucleotide-reduced + trans-3-cis-11-vacceoyl-[acyl-carrierprotein] => Nicotinamideadeninedinucleotide + cis-octadec-11-enoyl-[acyl-carrierprotein](n-C18:1) in the cytosol. Enoyl-[acyl-carrier-protein] reductase (NADH) (n-C18:1) (EC 1.3.1.9), no gene assigned.
- H+ + Nicotinamideadeninedinucleotidephosphate-reduced + trans-3-cis-11-vacceoyl-[acyl-carrierprotein] => Nicotinamideadeninedinucleotidephosphate + cis-octadec-11-enoyl-[acyl-carrierprotein](n-C18:1) in the cytosol. Enoyl-[acyl-carrier-protein] reductase (NADPH) (n-C18:1) (EC 1.3.1.10), no gene assigned.
- 3-Oxodecanoyl-[acyl-carrierprotein] + H+ + Nicotinamideadeninedinucleotidephosphate-reduced <=> (R)-3-Hydroxydecanoyl-[acyl-carrierprotein] + Nicotinamideadeninedinucleotidephosphate in the cytosol. 3-oxoacyl-[acyl-carrier-protein] reductase (n-C10:0) (EC 1.1.1.100, 2.3.1.-, 2.3.1.85), no gene assigned.
- (R)-3-Hydroxydecanoyl-[acyl-carrierprotein] => H2O + trans-Dec-2-enoyl-[acyl-carrierprotein] in the cytosol. 3-hydroxyacyl-[acyl-carrier-protein] dehydratase (n-C10:0) (EC 2.3.1.-, 2.3.1.85, 2.3.1.86), no gene assigned.
- H+ + Nicotinamideadeninedinucleotidephosphate-reduced + trans-Dec-2-enoyl-[acyl-carrierprotein] => Decanoyl-ACP(n-C10:0ACP) + Nicotinamideadeninedinucleotidephosphate in the cytosol. Enoyl-[acyl-carrier-protein] reductase (NADPH) (n-C10:0) (EC 2.3.1.86), no gene assigned.
- Decanoyl-ACP(n-C10:0ACP) + H2O => acylcarrierprotein + Decanoate(n-C10:0) + H+ in the cytosol. Fatty-acyl-ACP hydrolase (EC 3.1.2.21), no gene assigned.
- acylcarrierprotein + ATP + tetradecanoate(n-C14:0) => AMP + Myristoyl-ACP(n-C14:0ACP) + Diphosphate in the cytosol. Acyl-[acyl-carrier-protein] synthetase (n-C14:0) (EC 6.2.1.20), no gene assigned.
- H2O + Myristoyl-ACP(n-C14:0ACP) => acylcarrierprotein + H+ + tetradecanoate(n-C14:0) in the cytosol. Fatty-acyl-ACP hydrolase (EC 3.1.2.14), no gene assigned.
- acylcarrierprotein + ATP + tetradecenoate(n-C14:1) => AMP + Diphosphate + cis-tetradec-7-enoyl-[acyl-carrierprotein](n-C14:1) in the cytosol. Acyl-[acyl-carrier-protein] synthetase  (n-C14:1) (EC 6.2.1.20), no gene assigned.
- H2O + cis-tetradec-7-enoyl-[acyl-carrierprotein](n-C14:1) => acylcarrierprotein + H+ + tetradecenoate(n-C14:1) in the cytosol. Fatty-acyl-ACP hydrolase (EC 3.1.2.14), no gene assigned.
- acylcarrierprotein + ATP + Hexadecanoate(n-C16:0) => AMP + Palmitoyl-ACP(n-C16:0ACP) + Diphosphate in the cytosol. Acyl-[acyl-carrier-protein] synthetase  (n-C16:0) (EC 6.2.1.20), no gene assigned.
- H+ + Malonyl-[acyl-carrierprotein] + Palmitoyl-ACP(n-C16:0ACP) => 3-Oxooctadecanoyl-[acyl-carrierprotein] + acylcarrierprotein + CO2 in the cytosol. 3-oxoacyl-[acyl-carrier-protein] synthase (n-C18:0) (EC 2.3.1.41), no gene assigned.
- 3-Oxooctadecanoyl-[acyl-carrierprotein] + H+ + Nicotinamideadeninedinucleotidephosphate-reduced <=> (R)-3-Hydroxyoctadecanoyl-[acyl-carrierprotein] + Nicotinamideadeninedinucleotidephosphate in the cytosol. 3-oxoacyl-[acyl-carrier-protein] reductase (n-C18:0) (EC 1.1.1.100), no gene assigned.
- (R)-3-Hydroxyoctadecanoyl-[acyl-carrierprotein] => H2O + trans-octadec-2-enoyl-[acyl-carrierprotein] in the cytosol. 3-hydroxyacyl-[acyl-carrier-protein] dehydratase (n-C18:0) (EC 2.3.1.-, 4.2.1.-, 4.2.1.61), no gene assigned.
- H+ + Nicotinamideadeninedinucleotide-reduced + trans-octadec-2-enoyl-[acyl-carrierprotein] => Nicotinamideadeninedinucleotide + Octadecanoyl-ACP(n-C18:0ACP) in the cytosol. Enoyl-[acyl-carrier-protein] reductase (NADH) (n-C18:0) (EC 1.3.1.9), no gene assigned.
- H+ + Nicotinamideadeninedinucleotidephosphate-reduced + trans-octadec-2-enoyl-[acyl-carrierprotein] => Nicotinamideadeninedinucleotidephosphate + Octadecanoyl-ACP(n-C18:0ACP) in the cytosol. Enoyl-[acyl-carrier-protein] reductase (NADPH) (n-C18:0) (EC 1.3.1.10), no gene assigned.
- acylcarrierprotein + ATP + Hexadecenoate(n-C16:1) => AMP + cis-hexadec-9-enoyl-[acyl-carrierprotein](n-C16:1) + Diphosphate in the cytosol. Acyl-[acyl-carrier-protein] synthetase  (n-C16:1), no gene assigned.
- H2O + cis-hexadec-9-enoyl-[acyl-carrierprotein](n-C16:1) => acylcarrierprotein + H+ + Hexadecenoate(n-C16:1) in the cytosol. Fatty-acyl-ACP hydrolase (EC 3.1.2.14), no gene assigned.
- acylcarrierprotein + ATP + octadecenoate(n-C18:1) => AMP + cis-octadec-11-enoyl-[acyl-carrierprotein](n-C18:1) + Diphosphate in the cytosol. Acyl-[acyl-carrier-protein] synthetase  (n-C18:1), no gene assigned.
- acylcarrierprotein + ATP + octadecanoate(n-C18:0) => AMP + Octadecanoyl-ACP(n-C18:0ACP) + Diphosphate in the cytosol. Acyl-[acyl-carrier-protein] synthetase  (n-C18:0) (EC 6.2.1.20), no gene assigned.
- acylcarrierprotein + ATP + Dodecanoate(n-C12:0) => AMP + Dodecanoyl-ACP(n-C12:0ACP) + Diphosphate in the cytosol. Acyl-[acyl-carrier-protein] synthetase  (n-C12:0) (EC 6.2.1.), no gene assigned.
- Dodecanoyl-ACP(n-C12:0ACP) + H2O => acylcarrierprotein + Dodecanoate(n-C12:0) + H+ in the cytosol. Fatty-acyl-ACP hydrolase (EC 3.1.2.21), no gene assigned.
- acylcarrierprotein + ATP + Decanoate(n-C10:0) => AMP + Decanoyl-ACP(n-C10:0ACP) + Diphosphate in the cytosol. Acyl-[acyl-carrier-protein] synthetase  (n-C10:0) (EC 6.2.1.20), no gene assigned.
- acylcarrierprotein + ATP + octanoate(n-C8:0) => AMP + Octanoyl-ACP(n-C8:0ACP) + Diphosphate in the cytosol. Acyl-[acyl-carrier-protein] synthetase  (n-C8:0) (EC 6.2.1.), no gene assigned.
- H+ + Malonyl-[acyl-carrierprotein] + Octanoyl-ACP(n-C8:0ACP) => 3-Oxodecanoyl-[acyl-carrierprotein] + acylcarrierprotein + CO2 in the cytosol. 3-oxoacyl-[acyl-carrier-protein] synthase (n-C10:0) (EC 2.3.1.86), no gene assigned.
- H2O + Octanoyl-ACP(n-C8:0ACP) => acylcarrierprotein + H+ + octanoate(n-C8:0) in the cytosol. Fatty-acyl-ACP hydrolase (EC 3.1.2.21), no gene assigned.
- H2O + Palmitoyl-ACP(n-C16:0ACP) => acylcarrierprotein + H+ + Hexadecanoate(n-C16:0) in the cytosol. Fatty-acyl-ACP hydrolase (EC 3.1.2.14), no gene assigned.
- trans-Dec-2-enoyl-[acyl-carrierprotein] <=> cis-dec-3-enoyl-[acyl-carrierprotein](n-C10:1) in the cytosol. Trans-2-decenoyl-ACP isomerase, no gene assigned.
- cis-dec-3-enoyl-[acyl-carrierprotein](n-C10:1) + H+ + Malonyl-[acyl-carrierprotein] => 3-oxo-cis-dodec-5-enoyl-[acyl-carrierprotein] + acylcarrierprotein + CO2 in the cytosol. 3-oxoacyl-[acyl-carrier-protein] synthase (n-C12:1) (EC 2.3.1.41), no gene assigned.
- 3-oxo-cis-dodec-5-enoyl-[acyl-carrierprotein] + H+ + Nicotinamideadeninedinucleotidephosphate-reduced => (R)-3-hydroxy-cis-dodec-5-enoyl-[acyl-carrierprotein] + Nicotinamideadeninedinucleotidephosphate in the cytosol. 3-oxoacyl-[acyl-carrier-protein] reductase (n-C12:1) (EC 1.1.1.100), no gene assigned.
- (R)-3-hydroxy-cis-dodec-5-enoyl-[acyl-carrierprotein] => H2O + trans-3-cis-5-dodecenoyl-[acyl-carrierprotein] in the cytosol. 3-hydroxyacyl-[acyl-carrier-protein] dehydratase (n-C12:1) (EC 4.2.1.61), no gene assigned.
- H+ + Nicotinamideadeninedinucleotidephosphate-reduced + trans-3-cis-5-dodecenoyl-[acyl-carrierprotein] => cis-dodec-5-enoyl-[acyl-carrierprotein](n-C12:1) + Nicotinamideadeninedinucleotidephosphate in the cytosol. Enoyl-[acyl-carrier-protein] reductase (NADPH) (n-C12:1) (EC 1.3.1.10), no gene assigned.
- H+ + Nicotinamideadeninedinucleotidephosphate-reduced + trans-3-cis-9-palmitoleoyl-[acyl-carrierprotein] => cis-hexadec-9-enoyl-[acyl-carrierprotein](n-C16:1) + Nicotinamideadeninedinucleotidephosphate in the cytosol. Enoyl-[acyl-carrier-protein] reductase (NADPH) (n-C16:1) (EC 1.3.1.10), no gene assigned.
- H+ + Nicotinamideadeninedinucleotidephosphate-reduced + trans-3-cis-7-myristoleoyl-[acyl-carrierprotein] => Nicotinamideadeninedinucleotidephosphate + cis-tetradec-7-enoyl-[acyl-carrierprotein](n-C14:1) in the cytosol. Enoyl-[acyl-carrier-protein] reductase (NADPH) (n-C14:1) (EC 1.3.1.10), no gene assigned.
- H+ + Nicotinamideadeninedinucleotidephosphate-reduced + trans-Hexadec-2-enoyl-[acyl-carrierprotein] => Nicotinamideadeninedinucleotidephosphate + Palmitoyl-ACP(n-C16:0ACP) in the cytosol. Enoyl-[acyl-carrier-protein] reductase (NADPH) (n-C16:0) (EC 1.3.1.10), no gene assigned.
- H+ + Nicotinamideadeninedinucleotidephosphate-reduced + trans-Tetradec-2-enoyl-[acyl-carrierprotein] => Myristoyl-ACP(n-C14:0ACP) + Nicotinamideadeninedinucleotidephosphate in the cytosol. Enoyl-[acyl-carrier-protein] reductase (NADPH) (n-C14:0) (EC 2.3.1.86), no gene assigned.
- H+ + Nicotinamideadeninedinucleotidephosphate-reduced + trans-Dodec-2-enoyl-[acyl-carrierprotein] => Dodecanoyl-ACP(n-C12:0ACP) + Nicotinamideadeninedinucleotidephosphate in the cytosol. Enoyl-[acyl-carrier-protein] reductase (NADPH) (n-C12:0) (EC 2.3.1.86), no gene assigned.
- UDP-N-acetyl-D-mannosaminouronate + UndecaprenyldiphosphoN-acetyl-glucosamine => H+ + UDP + Undecaprenyl-diphospho-N-acetylglucosamine-N-acetylmannosaminuronate in the cytosol. UDP-N-acetyl-D-mannosaminuronic acid transferase (EC 2.4.1.180), no gene assigned.
- dTDP-4-acetamido-4,6-dideoxy-D-galactose + Undecaprenyl-diphospho-N-acetylglucosamine-N-acetylmannosaminuronate => dTDP + H+ + Undecaprenyl-diphosphoN-acetylglucosamine-N-acetylmannosaminuronate-N-acetamido-4,6-dideoxy-D-galactose in the cytosol. DTDP-N-4-acetamido-4,6-dideoxy-D-galactose transferase (EC 2.4.1.325), no gene assigned.
- H+ + Nicotinamideadeninedinucleotidephosphate-reduced + trans-Oct-2-enoyl-[acyl-carrierprotein] => Nicotinamideadeninedinucleotidephosphate + Octanoyl-ACP(n-C8:0ACP) in the cytosol. Enoyl-[acyl-carrier-protein] reductase (NADPH) (n-C8:0) (EC 2.3.1.86), no gene assigned.
- H+ + Nicotinamideadeninedinucleotidephosphate-reduced + trans-Hex-2-enoyl-[acyl-carrierprotein] => Hexanoyl-ACP(n-C6:0ACP) + Nicotinamideadeninedinucleotidephosphate in the cytosol. Enoyl-[acyl-carrier-protein] reductase (NADPH) (n-C6:0) (EC 2.3.1.86), no gene assigned.
- But-2-enoyl-[acyl-carrierprotein] + H+ + Nicotinamideadeninedinucleotidephosphate-reduced => Butyryl-ACP(n-C4:0ACP) + Nicotinamideadeninedinucleotidephosphate in the cytosol. Enoyl-[acyl-carrier-protein] reductase (NADPH) (n-C4:0) (EC 2.3.1.86), no gene assigned.
- 2 D-Alanine + ATP <=> ADP + D-Alanyl-D-alanine + H+ + Phosphate in the cytosol. D-alanine-D-alanine ligase (reversible) (EC 6.3.2.4), no gene assigned.
- D-Alanyl-D-alanine + ATP + UDP-N-acetylmuramoyl-L-alanyl-D-gamma-glutamyl-meso-2,6-diaminopimelate => ADP + H+ + Phosphate + UDP-N-acetylmuramoyl-L-alanyl-D-glutamyl-meso-2,6-diaminopimeloyl-D-alanyl-D-alanine in the cytosol. UDP-N-acetylmuramoyl-L-alanyl-D-glutamyl-meso-2,6-diaminopimeloyl-D-alanyl-D-alanine synthetase (EC 6.3.2.10), no gene assigned.
- Undecaprenylphosphate + UDP-N-acetylmuramoyl-L-alanyl-D-glutamyl-meso-2,6-diaminopimeloyl-D-alanyl-D-alanine => Undecaprenyl-diphospho-N-acetylmuramoyl-L-alanyl-D-glutamyl-meso-2,6-diaminopimeloyl-D-alanyl-D-alanine + UMP in the cytosol. Phospho-N-acetylmuramoyl-pentapeptide-transferase (meso-2,6-diaminopimelate) (EC 2.7.8.13), no gene assigned.
- UDP-N-acetyl-D-glucosamine + Undecaprenyl-diphospho-N-acetylmuramoyl-L-alanyl-D-glutamyl-meso-2,6-diaminopimeloyl-D-alanyl-D-alanine => H+ + Undecaprenyl-diphospho-N-acetylmuramoyl-(N-acetylglucosamine)-L-ala-D-glu-meso-2,6-diaminopimeloyl-D-ala-D-ala + UDP in the cytosol. UDP-N-acetylglucosamine-N-acetylmuramyl-(pentapeptide)pyrophosphoryl-undecaprenol N-acetylglucosamine transferase (EC 2.4.1.227), no gene assigned.
- Ethanolamine => Acetaldehyde + Ammonium in the cytosol. Ethanolamine ammonia-lyase (EC 4.3.1.7), no gene assigned.
- Acetyl-CoA + D-Glucosamine1-phosphate => N-Acetyl-D-glucosamine1-phosphate + CoenzymeA + H+ in the cytosol. Glucosamine-1-phosphate N-acetyltransferase (EC 2.3.1.157, 2.3.1.4), no gene assigned.
- N-Acetyl-D-glucosamine1-phosphate + H+ + UTP => Diphosphate + UDP-N-acetyl-D-glucosamine in the cytosol. UDP-N-acetylglucosamine diphosphorylase (EC 2.7.7.23), no gene assigned.
- UDP-N-acetyl-D-glucosamine + Undecaprenylphosphate => UMP + UndecaprenyldiphosphoN-acetyl-glucosamine in the cytosol. UDP-N-acetylglucosamine:undecaprenylphosphate N-acetylglucosamine -1-phosphate transferase, no gene assigned.
- UDP-N-acetyl-D-glucosamine <=> UDP-N-acetyl-D-mannosamine in the cytosol. UDP-N-acetylglucosamine 2-epimerase (EC 5.1.3.14), no gene assigned.
- Phosphoenolpyruvate + UDP-N-acetyl-D-glucosamine => Phosphate + UDP-N-acetyl-3-O-(1-carboxyvinyl)-D-glucosamine in the cytosol. UDP-N-acetylglucosamine 1-carboxyvinyltransferase (EC 2.5.1.7), no gene assigned.
- H+ + Nicotinamideadeninedinucleotidephosphate-reduced + UDP-N-acetyl-3-O-(1-carboxyvinyl)-D-glucosamine => Nicotinamideadeninedinucleotidephosphate + UDP-N-acetylmuramate in the cytosol. UDP-N-acetylenolpyruvoylglucosamine reductase (EC 1.3.1.98), no gene assigned.
- L-Alanine + ATP + UDP-N-acetylmuramate => ADP + H+ + Phosphate + UDP-N-acetylmuramoyl-L-alanine in the cytosol. UDP-N-acetylmuramoyl-L-alanine synthetase (EC 6.3.2.8), no gene assigned.
- ATP + D-Glutamate + UDP-N-acetylmuramoyl-L-alanine => ADP + H+ + Phosphate + UDP-N-acetylmuramoyl-L-alanyl-D-glutamate in the cytosol. UDP-N-acetylmuramoyl-L-alanyl-D-glutamate synthetase (EC 6.3.2.9), no gene assigned.
- meso-2,6-Diaminoheptanedioate + ATP + UDP-N-acetylmuramoyl-L-alanyl-D-glutamate => ADP + H+ + Phosphate + UDP-N-acetylmuramoyl-L-alanyl-D-gamma-glutamyl-meso-2,6-diaminopimelate in the cytosol. UDP-N-acetylmuramoyl-L-alanyl-D-glutamyl-meso-2,6-diaminopimelate synthetase (EC 6.3.2.13), no gene assigned.
- ATP [cytosol] + CoenzymeA [cytosol] + Decanoate(n-C10:0) [periplasm] + H+ [periplasm] => AMP [cytosol] + Decanoyl-CoA(n-C10:0CoA) [cytosol] + H+ [cytosol] + Diphosphate [cytosol]. Fatty-acid-CoA ligase (decanoate transport via vectoral Co-A coupling), no gene assigned.
- Decanoyl-CoA(n-C10:0CoA) + H2O => CoenzymeA + Decanoate(n-C10:0) + H+ in the cytosol. Fatty-acid-CoA thioesterase (decanoate) (EC 3.1.2.2), no gene assigned.
- ATP [cytosol] + CoenzymeA [cytosol] + Dodecanoate(n-C12:0) [periplasm] + H+ [periplasm] => AMP [cytosol] + Dodecanoyl-CoA(n-C12:0CoA) [cytosol] + H+ [cytosol] + Diphosphate [cytosol]. Fatty-acid-CoA ligase (dodecanoate transport via vectoral Co-A coupling), no gene assigned.
- Dodecanoyl-CoA(n-C12:0CoA) + H2O => CoenzymeA + Dodecanoate(n-C12:0) + H+ in the cytosol. Fatty-acid-CoA thioesterase (dodecanoate) (EC 3.1.2.2), no gene assigned.
- ATP [cytosol] + CoenzymeA [cytosol] + H+ [periplasm] + tetradecanoate(n-C14:0) [periplasm] => AMP [cytosol] + H+ [cytosol] + Diphosphate [cytosol] + Tetradecanoyl-CoA(n-C14:0CoA) [cytosol]. Fatty-acid-CoA ligase (tetradecanoate transport via vectoral Co-A coupling), no gene assigned.
- H2O + Tetradecanoyl-CoA(n-C14:0CoA) => CoenzymeA + H+ + tetradecanoate(n-C14:0) in the cytosol. Fatty-acid-CoA thioesterase (tetradecanoate) (EC 3.1.2.2), no gene assigned.
- ATP [cytosol] + CoenzymeA [cytosol] + H+ [periplasm] + tetradecenoate(n-C14:1) [periplasm] => AMP [cytosol] + H+ [cytosol] + Diphosphate [cytosol] + Tetradecenoyl-CoA(n-C14:1CoA) [cytosol]. Fatty-acid-CoA ligase (tetradecenoate transport via vectoral Co-A coupling), no gene assigned.
- H2O + Tetradecenoyl-CoA(n-C14:1CoA) => CoenzymeA + H+ + tetradecenoate(n-C14:1) in the cytosol. Fatty-acid-CoA thioesterase (tetradecenoate), no gene assigned.
- ATP [cytosol] + CoenzymeA [cytosol] + H+ [periplasm] + Hexadecanoate(n-C16:0) [periplasm] => AMP [cytosol] + H+ [cytosol] + Palmitoyl-CoA(n-C16:0CoA) [cytosol] + Diphosphate [cytosol]. Fatty-acid-CoA ligase (hexadecanoate transport via vectoral Co-A coupling), no gene assigned.
- H2O + Palmitoyl-CoA(n-C16:0CoA) => CoenzymeA + H+ + Hexadecanoate(n-C16:0) in the cytosol. Fatty-acid-CoA thioesterase (hexadecanoate) (EC 3.1.2.2, 3.1.2.22), no gene assigned.
- ATP [cytosol] + CoenzymeA [cytosol] + H+ [periplasm] + Hexadecenoate(n-C16:1) [periplasm] => AMP [cytosol] + H+ [cytosol] + Hexadecenoyl-CoA(n-C16:1CoA) [cytosol] + Diphosphate [cytosol]. Fatty-acid-CoA ligase (hexadecenoate transport via vectoral Co-A coupling), no gene assigned.
- H2O + Hexadecenoyl-CoA(n-C16:1CoA) => CoenzymeA + H+ + Hexadecenoate(n-C16:1) in the cytosol. Fatty-acid-CoA thioesterase (hexadecenoate), no gene assigned.
- ATP [cytosol] + CoenzymeA [cytosol] + H+ [periplasm] + octadecanoate(n-C18:0) [periplasm] => AMP [cytosol] + H+ [cytosol] + Diphosphate [cytosol] + Stearoyl-CoA(n-C18:0CoA) [cytosol]. Fatty-acid-CoA ligase (octadecanoate transport via vectoral Co-A coupling), no gene assigned.
- H2O + Stearoyl-CoA(n-C18:0CoA) => CoenzymeA + H+ + octadecanoate(n-C18:0) in the cytosol. Fatty-acid-CoA thioesterase (octadecanoate) (EC 3.1.2.2), no gene assigned.
- ATP [cytosol] + CoenzymeA [cytosol] + H+ [periplasm] + octadecenoate(n-C18:1) [periplasm] => AMP [cytosol] + H+ [cytosol] + Octadecenoyl-CoA(n-C18:1CoA) [cytosol] + Diphosphate [cytosol]. Fatty-acid-CoA ligase (octadecenoate transport via vectoral Co-A coupling), no gene assigned.
- H2O + Octadecenoyl-CoA(n-C18:1CoA) => CoenzymeA + H+ + octadecenoate(n-C18:1) in the cytosol. Fatty-acid-CoA thioesterase (octadecenoate), no gene assigned.
- ATP [cytosol] + CoenzymeA [cytosol] + H+ [periplasm] + Hexanoate(n-C6:0) [periplasm] => AMP [cytosol] + H+ [cytosol] + Hexanoyl-CoA(n-C6:0CoA) [cytosol] + Diphosphate [cytosol]. Fatty-acid-CoA ligase (hexanoate transport via vectoral Co-A coupling), no gene assigned.
- H2O + Hexanoyl-CoA(n-C6:0CoA) => CoenzymeA + H+ + Hexanoate(n-C6:0) in the cytosol. Fatty-acid-CoA thioesterase (hexanoate), no gene assigned.
- ATP [cytosol] + CoenzymeA [cytosol] + H+ [periplasm] + octanoate(n-C8:0) [periplasm] => AMP [cytosol] + H+ [cytosol] + Octanoyl-CoA(n-C8:0CoA) [cytosol] + Diphosphate [cytosol]. Fatty-acid-CoA ligase (octanoate transport via vectoral Co-A coupling), no gene assigned.
- H2O + Octanoyl-CoA(n-C8:0CoA) => CoenzymeA + H+ + octanoate(n-C8:0) in the cytosol. Fatty-acid-CoA thioesterase (octanoate), no gene assigned.
- dTTP + D-Glucose1-phosphate + H+ => dTDPglucose + Diphosphate in the cytosol. Glucose-1-phosphate thymidylyltransferase (EC 2.7.7.24), no gene assigned.
- dTDPglucose => dTDP-4-dehydro-6-deoxy-D-glucose + H2O in the cytosol. DTDPglucose 4,6-dehydratase (EC 4.2.1.46), no gene assigned.
- dTDP-4-dehydro-6-deoxy-D-glucose + L-Glutamate => 2-Oxoglutarate + dTDP-4-amino-4,6-dideoxy-D-galactose in the cytosol. DTDP-4-amino-4,6-dideoxy-D-glucose transaminase (EC 2.6.1.59), no gene assigned.
- Acetyl-CoA + dTDP-4-amino-4,6-dideoxy-D-galactose => CoenzymeA + dTDP-4-acetamido-4,6-dideoxy-D-galactose + H+ in the cytosol. DTDP-4-amino-4,6-dideoxy-D-glucose acetyltransferase (EC 2.3.1.210), no gene assigned.
- dTDP-4-dehydro-6-deoxy-D-glucose => dTDP-4-dehydro-6-deoxy-L-mannose in the cytosol. DTDP-4-dehydrorhamnose 3,5-epimerase (EC 5.1.3.13), no gene assigned.
- dTDP-4-dehydro-6-deoxy-L-mannose + H+ + Nicotinamideadeninedinucleotidephosphate-reduced => dTDP-L-rhamnose + Nicotinamideadeninedinucleotidephosphate in the cytosol. DTDP-4-dehydrorhamnose reductase (EC 1.1.1.133), no gene assigned.
- D-Glucose1-phosphate + H+ + UTP => Diphosphate + UDPglucose in the cytosol. UTP-glucose-1-phosphate uridylyltransferase (irreversible) (EC 2.7.7.64, 2.7.7.9), no gene assigned.
- D-Fructose6-phosphate + L-Glutamine => D-Glucosamine6-phosphate + L-Glutamate in the cytosol. Glutamine-fructose-6-phosphate transaminase (EC 2.6.1.16), no gene assigned.
- D-Glucosamine1-phosphate <=> D-Glucosamine6-phosphate in the cytosol. Phosphoglucosamine mutase (EC 5.4.2.10), no gene assigned.
- D-Glutamate <=> L-Glutamate in the cytosol. Glutamate racemase (EC 5.1.1.3), no gene assigned.
- H2O + 1D-myo-Inositol1-phosphate => myo-Inositol + Phosphate in the cytosol. Myo-inositol 1-phosphatase (EC 3.1.3.25), no gene assigned.
- H2O + Undecaprenyldiphosphate => H+ + Phosphate + Undecaprenylphosphate in the cytosol. Undecaprenyl-diphosphatase, no gene assigned.
- H2O + Undecaprenyldiphosphate => H+ + Phosphate + Undecaprenylphosphate in the periplasm. Undecaprenyl-diphosphatase, no gene assigned.
- UDPgalactose => UDP-D-galacto-1,4-furanose in the cytosol. UDPgalactopyranose mutase (EC 5.4.99.9), no gene assigned.
- GDP-4-dehydro-6-deoxy-D-mannose => GDP-4-oxo-L-fucose in the cytosol. GDP-4-dehydro-6-deoxy-D-mannose epimerase (EC 5), no gene assigned.
- GDP-4-oxo-L-fucose + H+ + Nicotinamideadeninedinucleotidephosphate-reduced => GDP-L-fucose + Nicotinamideadeninedinucleotidephosphate in the cytosol. GDP-4-oxo-L-fucose reductase (EC 1.1.1.271), no gene assigned.
- GDP-D-mannose + H2O => GDP + H+ + D-Mannose in the cytosol. GDP-mannose mannosyl hydrolase, no gene assigned.
- GDP-D-mannose + H2O => GMP + 2 H+ + D-Mannose1-phosphate in the cytosol. GDP-mannose phyrophosphatase (EC 3.6.1.-, 3.6.1.21), no gene assigned.
- GDP + H+ + D-Mannose1-phosphate => GDP-D-mannose + Phosphate in the cytosol. Mannose-1-phosphate guanylyltransferase (GDP) (EC 2.7.7.22), no gene assigned.
- GDP-D-mannose => GDP-4-dehydro-6-deoxy-D-mannose + H2O in the cytosol. GDP-D-mannose dehydratase (EC 4.2.1.47), no gene assigned.